output (mishakula-group/BioEMMA_article): PWY1ZNC-1
Organism: an organism or community that the file does not name
7 reactions and 5 genes.

reaction | equation | compartment | EC | gene rule | PMID
rxn00379_c0: ATP:sulfate adenylyltransferase | ATP + Sulfate ⇌ PPi + APS | cytosol | 2.7.7.4 | BJKHBEAE_00803 and BJKHBEAE_00804 | -
rxn00361_c0: ATP:adenylylsulfate 3'-phosphotransferase | ATP + APS → H+ + ADP + 3-phosphoadenylylsulfate | cytosol | 2.7.1.25 | BJKHBEAE_00802 | -
rxn05239_c0: adenosine 3',5'-bisphosphate,sulfite:oxidized-thioredoxin oxidoreductase (3'-phosphoadenosine-5'-phosphosulfate -forming) | 3-phosphoadenylylsulfate + trdrd → H+ + Adenosine 3-5-bisphosphate + Sulfite + trdox | cytosol | 1.8.4.8 | BJKHBEAE_00814 | -
rxn05902_c0: sulphite reductase | 6 H+ + Sulfite + 6 Reducedferredoxin → 3 H2O + H2S + 6 Oxidizedferredoxin | cytosol | 1.8.7.1 | BJKHBEAE_00815 | -
rxn09069_c0: phosphoadenylyl-sulfate reductase (glutaredoxin) | 3-phosphoadenylylsulfate + glutaredoxin (reduced) → H+ + Adenosine 3-5-bisphosphate + Sulfite + glutaredoxin (oxidized) | cytosol | 1.8.4.8 | BJKHBEAE_00814 | -
rxn03373_c0: ATP:selenate adenylyltransferase | ATP + Selenate → PPi + H+ + Adenylylselenate | cytosol | 2.7.7.4 | BJKHBEAE_00803 and BJKHBEAE_00804 | -
rxn03372_c0: ATP:adenylylsulfate 3'-phosphotransferase | ATP + Adenylylselenate → H+ + ADP + 3'-Phosphoadenylylselenate | cytosol | 2.7.1.25 | BJKHBEAE_00802 | -